Arginine and proline metabolism in an organism or community that the file does not name
Subsystem of NL_bin_34_pep (JianfengLiu1/Biohydrogen_GEMs_iMeta), a genome-scale metabolic model of an organism or community that the file does not name. It holds 20 reactions and 17 genes.
The model file names no subsystems; reactions are grouped by the subsystem or pathway that their identifiers have in BiGG, VMH, KEGG or MetaCyc, so a group may be only a fragment of its pathway.

1. Aminopeptidase (pro-gly) (AMPTASEPG)
   H2O + L-Prolinylglycine -> Glycine + L-Proline  (cytosol)
   Genes: NL_bin_34_GM000967 or NL_bin_34_GM001280
   Rhea 28799, 28800; MetaNetX MNXR95829

2. Proline oxidase  L proline  NAD (PRO1x), EC 1.5.1.2, 1.5.99.8
   NAD+ + L-Proline -> 1-Pyrroline-5-carboxylate + 2 H+ + NADH  (cytosol)
   Genes: NL_bin_34_GM000012
   Rhea 14105, 14106; KEGG R01248; MetaNetX MNXR102303

3. 1-pyrroline-5-carboxylate dehydrogenase (P5CD), EC 1.2.1.88, 1.5.1.12
   1-Pyrroline-5-carboxylate + 2 H2O + NAD+ -> L-Glutamate + H+ + NADH  (cytosol)
   Genes: NL_bin_34_GM001033
   Rhea 16417, 16418; KEGG R00707; MetaNetX MNXR102301

4. Glutamate 5-kinase (GLU5K), EC 2.7.2.11
   ATP + L-Glutamate -> ADP + L-Glutamate 5-phosphate  (cytosol)
   Genes: NL_bin_34_GM001213
   Rhea 14877, 14878; KEGG R00239; MetaNetX MNXR100277

5. Glutamate-5-semialdehyde dehydrogenase (G5SD), EC 1.2.1.41
   L-Glutamate 5-phosphate + H+ + NADPH -> L-Glutamate 5-semialdehyde + NADP+ + Phosphate  (cytosol)
   Genes: NL_bin_34_GM001214
   Rhea 19541, 19542; KEGG R03313; MetaNetX MNXR99896

6. L-glutamate 5-semialdehyde dehydratase (spontaneous) (G5SADs)
   L-Glutamate 5-semialdehyde -> 1-Pyrroline-5-carboxylate + H2O + H+  (cytosol)
   Genes: none (spontaneous)
   Rhea 28234, 28235; KEGG R03314; MetaNetX MNXR99897

7. Glutamate 5 semialdehyde dehydrogenase (G5SD2), EC 1.2.1.41
   L-Glutamate 5-phosphate + H+ + NADH -> L-Glutamate 5-semialdehyde + NAD+ + Phosphate  (cytosol)
   Genes: NL_bin_34_GM001214
   MetaNetX MNXR99898

8. Proline dehydrogenase (PROD2), EC 1.5.-.-, 1.5.99.8
   FAD + L-Proline -> 1-Pyrroline-5-carboxylate + FADH2 + H+  (cytosol)
   Genes: NL_bin_34_GM000012
   Rhea 26124, 26125; KEGG R10507; MetaNetX MNXR103187

9. PROR
   L-Proline <-> D-Proline + H+  (cytosol)
   Genes: NL_bin_34_GM001527

10. Carbamoyl-phosphate synthase (glutamine-hydrolysing) (CBPS), EC 6.3.5.5
   2 ATP + L-Glutamine + H2O + Bicarbonate -> 2 ADP + Carbamoyl phosphate + L-Glutamate + 2 H+ + Phosphate  (cytosol)
   Genes: NL_bin_34_GM001122 or NL_bin_34_GM001903 or (NL_bin_34_GM001903 and NL_bin_34_GM001907)
   Rhea 18633, 18634; KEGG R00575; MetaNetX MNXR96485

11. Ornithine carbamoyltransferase (OCBT), EC 2.1.3.3
   Carbamoyl phosphate + Ornithine <-> L-Citrulline + H+ + Phosphate  (cytosol)
   Genes: NL_bin_34_GM000328
   Rhea 19513, 19514; KEGG R01398; MetaNetX MNXR102137

12. Argininosuccinate synthase (ARGSS), EC 6.3.4.5
   L-Aspartate + ATP + L-Citrulline -> AMP + N(omega)-(L-Arginino)succinate + H+ + Diphosphate  (cytosol)
   Genes: NL_bin_34_GM001905
   Rhea 10932, 10933; KEGG R01954; MetaNetX MNXR138060

13. Argininosuccinate lyase (ARGSL), EC 4.3.2.1
   N(omega)-(L-Arginino)succinate <-> L-Arginine + Fumarate  (cytosol)
   Genes: NL_bin_34_GM001906
   Rhea 24020, 24021; KEGG R01086; MetaNetX MNXR138059

14. Arginine decarboxylase (ARGDC), EC 4.1.1.19
   L-Arginine + H+ -> Agmatine + CO2  (cytosol)
   Rhea 17641, 17642; KEGG R00566; MetaNetX MNXR95940

15. Agmatinase (AGMT), EC 3.5.3.11
   Agmatine + H2O -> Putrescine + Urea  (cytosol)
   Genes: NL_bin_34_GM000145
   Rhea 13929, 13930; KEGG R01157; MetaNetX MNXR95554

16. Putrescine Transaminase (PTRCTA), EC 2.6.1.29, 2.6.1.82
   2-Oxoglutarate + Putrescine -> 4-Aminobutanal + L-Glutamate  (cytosol)
   Genes: NL_bin_34_GM000368
   Rhea 23816, 23817; KEGG R01155; MetaNetX MNXR103337

17. Trans-4-Hydroxy-L-proline:NAD+ 5-oxidoreductase Arginine and proline metabolism EC:1.5.1.2 (HPROx), EC 1.5.1.12
   Trans 4 Hydroxy L proline + NAD+ <-> L 1 Pyrroline 3 hydroxy 5 carboxylate + 2 H+ + NADH  (cytosol)
   KEGG R03291; MetaNetX MNXR100698

18. L-1-pyrroline-3-hydroxy-5-carboxylate dehydrogenase (PHCD), EC 1.2.1.88, 1.5.1.12
   L 1 Pyrroline 3 hydroxy 5 carboxylate + 2 H2O + NAD+ -> L erythro 4 Hydroxyglutamate + H+ + NADH  (cytosol)
   Rhea 31155, 31156; KEGG R04444; MetaNetX MNXR102616

19. L erythro 4 Hydroxyglutamate2 oxoglutarate aminotransferase (EHGLAT), EC 2.6.1.23
   2-Oxoglutarate + L erythro 4 Hydroxyglutamate -> 4 Hydroxy 2 oxoglutarate + L-Glutamate  (cytosol)
   Genes: NL_bin_34_GM000847
   MetaNetX MNXR97908

20. Succinate-semialdehyde dehydrogenase (NAD) (SSALx), EC 1.2.1.16, 1.2.1.24
   H2O + NAD+ + Succinic semialdehyde -> 2 H+ + NADH + Succinate  (cytosol)
   Genes: NL_bin_34_GM000641
   Rhea 13217, 13218; KEGG R00713; MetaNetX MNXR104540